Pentose phosphate pathway - Psychrobacter sp. P11G5
KEGG pathway psyg00030
Organism: Psychrobacter sp. P11G5 (Prokaryotes > Bacteria > other Gammaproteobacteria > Psychrobacter)
Genes are placed on KEGG's reference pathway by orthology. The organism may not use every step.
Class: Metabolism > Carbohydrate metabolism

[Pentose phosphate pathway, non-oxidative phase, fructose-6P => ribose-5P (module M00007, complete in this genome)]
Step 1: D-Fructose 6-phosphate + D-Glyceraldehyde 3-phosphate <=> D-Erythrose 4-phosphate + D-Xylulose 5-phosphate (R01067, EC 2.2.1.1). Catalysed by transketolase: AK825_09845.
Step 2: D-Erythrose 4-phosphate + D-Fructose 6-phosphate <=> Sedoheptulose 7-phosphate + D-Glyceraldehyde 3-phosphate. Sedoheptulose 7-phosphate + D-Glyceraldehyde 3-phosphate <=> D-Erythrose 4-phosphate + D-Fructose 6-phosphate (R08575, EC 2.2.1.2). Catalysed by transaldolase: AK825_06675.
Step 3: Sedoheptulose 7-phosphate + D-Glyceraldehyde 3-phosphate <=> D-Ribose 5-phosphate + D-Xylulose 5-phosphate (R01641, EC 2.2.1.1). Catalysed by transketolase: AK825_09845.
Step 4: D-Xylulose 5-phosphate <=> D-Ribulose 5-phosphate. D-Ribulose 5-phosphate <=> D-Xylulose 5-phosphate (R01529, EC 5.1.3.1). Catalysed by ribulose-phosphate 3-epimerase: AK825_11415.
Step 5: D-Ribulose 5-phosphate <=> D-Ribose 5-phosphate. D-Ribose 5-phosphate <=> D-Ribulose 5-phosphate (R01056, EC 5.3.1.6). Catalysed by ribose 5-phosphate isomerase A: AK825_06110.

[Pentose phosphate pathway (Pentose phosphate cycle) (module M00004, partly present)]
Step 1: beta-D-Glucose 6-phosphate => D-Glucono-1,5-lactone 6-phosphate. Reaction R02736 or R10907. No gene is listed for this step.
Step 2: D-Glucono-1,5-lactone 6-phosphate => 6-Phospho-D-gluconate. Reaction R02035. No gene is listed for this step.
Step 3: 6-Phospho-D-gluconate => D-Ribulose 5-phosphate. Reaction R01528 or R10221. No gene is listed for this step.
Step 4: D-Ribulose 5-phosphate <=> D-Xylulose 5-phosphate. Reaction R01529 (AK825_11415), as in step 4 of module M00007.
Step 5: From the product of step 3: D-Ribulose 5-phosphate <=> D-Ribose 5-phosphate. Reaction R01056 (AK825_06110), as in step 5 of module M00007.
Step 6: D-Ribose 5-phosphate + D-Xylulose 5-phosphate <=> Sedoheptulose 7-phosphate + D-Glyceraldehyde 3-phosphate. Reaction R01641 (AK825_09845), as in step 3 of module M00007.
Step 7: Sedoheptulose 7-phosphate + D-Glyceraldehyde 3-phosphate <=> D-Erythrose 4-phosphate + D-Fructose 6-phosphate. Reaction R08575 (AK825_06675), as in step 2 of module M00007.
Step 8: D-Erythrose 4-phosphate + D-Xylulose 5-phosphate <=> D-Fructose 6-phosphate + D-Glyceraldehyde 3-phosphate. Reaction R01067 (AK825_09845), as in step 1 of module M00007.
Step 9: D-Fructose 6-phosphate <=> alpha-D-Glucose 6-phosphate. alpha-D-Glucose 6-phosphate <=> D-Fructose 6-phosphate (R13199, EC 5.3.1.9). Catalysed by glucose-6-phosphate isomerase: AK825_00675.
Step 10: alpha-D-Glucose 6-phosphate <=> beta-D-Glucose 6-phosphate (R02739, EC 5.3.1.9). Catalysed by glucose-6-phosphate isomerase: AK825_00675.

[Further reactions]
D-Fructose 1,6-bisphosphate <=> D-Glyceraldehyde 3-phosphate. D-Fructose 1,6-bisphosphate <=> Glycerone phosphate + D-Glyceraldehyde 3-phosphate (R01068, EC 4.1.2.13). Catalysed by fructose-bisphosphate aldolase, class I: AK825_00505; fructose-bisphosphate aldolase, class II: AK825_03895.
D-Ribose 5-phosphate <=> 5-Phospho-alpha-D-ribose 1-diphosphate. ATP + D-Ribose 5-phosphate <=> AMP + 5-Phospho-alpha-D-ribose 1-diphosphate (R01049, EC 2.7.6.1). Catalysed by ribose-phosphate pyrophosphokinase: AK825_01045.
D-Fructose 1,6-bisphosphate => D-Fructose 6-phosphate. D-Fructose 1,6-bisphosphate + H2O <=> D-Fructose 6-phosphate + Orthophosphate (R00762, EC 3.1.3.11). Catalysed by fructose-1,6-bisphosphatase I: AK825_03095.
alpha-D-Glucose 6-phosphate <=> beta-D-Fructose 6-phosphate (R02740, EC 5.3.1.9). Catalysed by glucose-6-phosphate isomerase: AK825_00675.
alpha-D-Ribose 1-phosphate <=> D-Ribose 5-phosphate (R01057, EC 5.4.2.2). Catalysed by phosphomannomutase / phosphoglucomutase: AK825_03355.

[Modules complete in this genome]
PRPP biosynthesis, ribose-5P => PRPP (M00005)
Pentose phosphate pathway, non-oxidative phase, fructose-6P => ribose-5P (M00007)
